Amino acids and related molecules in an organism or community that the file does not name
Subsystem of GCF_009874205.1 (pascalaldo/bigg_models_data), a genome-scale metabolic model of an organism or community that the file does not name. It holds 7 reactions and 7 genes.
The model file names no subsystems; reactions are grouped by the subsystem or pathway that their identifiers have in BiGG, VMH, KEGG or MetaCyc, so a group may be only a fragment of its pathway.

- D-Alanyl-D-alanine + H2O -> 2 D-Alanine in the extracellular space. D alanyl aminopeptidase (EC 3.4.13.22), encoded by CLOINNGCF_009874205_03890.
- L-Glutamine + 5-[(5-phospho-1-deoxyribulos-1-ylamino)methylideneamino]-1-(5-phosphoribosyl)imidazole-4-carboxamide -> 5-Amino-1-(5-Phospho-D-ribosyl)imidazole-4-carboxamide + D-erythro-1-(Imidazol-4-yl)glycerol 3-phosphate + L-Glutamate + H+ in the cytosol. Imidazole glycerol 3 phosphate synthase (EC 2.4.2.-, 4.1.3.-), encoded by CLOINNGCF_009874205_02650.
- D-erythro-1-(Imidazol-4-yl)glycerol 3-phosphate -> H2O + 3-(Imidazol-4-yl)-2-oxopropyl phosphate in the cytosol. Imidazoleglycerol phosphate dehydratase (EC 4.2.1.19), encoded by CLOINNGCF_009874205_02635.
- L-Glutamate + 3-(Imidazol-4-yl)-2-oxopropyl phosphate <-> 2-Oxoglutarate + L-Histidinol phosphate in the cytosol. Histidinol phosphate transaminase (EC 2.6.1.9), encoded by CLOINNGCF_009874205_02640.
- Carbamoyl phosphate + L Ornithine <-> L-Citrulline + H+ + Phosphate in the cytosol. Ornithine carbamoyltransferase (EC 2.1.3.3), encoded by CLOINNGCF_009874205_21675.
- L Methionine S oxide + Reduced thioredoxin -> H2O + L-Methionine + Oxidized thioredoxin in the cytosol. L methionine S oxide reductase  trdrd (EC 1.8.4.13, 1.8.4.14), encoded by CLOINNGCF_009874205_01020 or CLOINNGCF_009874205_18835.
- Hydrogen peroxide + L-Methionine -> H2O + L Methionine S oxide in the cytosol. L methionine S oxide reductase  H2O2, encoded by CLOINNGCF_009874205_01020.